Alcanivorax-pacificus (paromita98/RECONSTRUCTION-OF-GENOME-SCALE-METABOLIC-MODEL): factor 430 biosynthesis
Organism: Isoalcanivorax pacificus
4 reactions and 1 gene.

reaction | equation | compartment | EC | gene rule | PMID
rxn02287_c0: S-Adenosyl-L-methionine:uroporphyrin-III C-methyltransferase | 2 S-Adenosyl-L-methionine + UroporphyrinogenIII <-> H+ + 2 S-Adenosyl-homocysteine + Precorrin 2 | cytosol | 2.1.1.107 | NZ_CP004387_1_2004264_2005643 | -
rxn05005_c0: S-adenosyl-L-methionine:uroporphyrinogen-III C-methyltransferase | S-Adenosyl-L-methionine + UroporphyrinogenIII <-> H+ + S-Adenosyl-homocysteine + Precorrin 1 | cytosol | 2.1.1.107 | NZ_CP004387_1_2004264_2005643 | -
rxn05006_c0: S-adenosyl-L-methionine:precorrin-1 C-methyltransferase | S-Adenosyl-L-methionine + Precorrin 1 <-> S-Adenosyl-homocysteine + Precorrin 2 | cytosol | 2.1.1.107 | NZ_CP004387_1_2004264_2005643 | -
rxn02774_c0: S-Adenosyl-L-methionine:uroporphyrin-III C-methyltransferase | NAD + Precorrin 2 -> 2 H+ + NADH + Sirohydrochlorin | cytosol | 1.3.1.76 | NZ_CP004387_1_2004264_2005643 | -